Path2Models BMID000000140832: Novobiocin biosynthesis
Organism: Dinoroseobacter shibae (strain DFL 12)
2 reactions and 5 genes.
The model assigns no subsystems; reactions are grouped by the KEGG pathway of their KEGG reaction, so a group may be only a fragment of its pathway. Arrows are two-way because the pipeline did not curate directions.

1. L-tyrosine:2-oxoglutarate aminotransferase (MNXR32524_i), EC 2.6.1.1, 2.6.1.5, 2.6.1.57, 2.6.1.9
   2-oxoglutarate + L-tyrosine zwitterion <=> 3-(4-hydroxyphenyl)pyruvate + L-glutamate  (intracellular)
   Genes: Dshi_0762 or Dshi_2088 or Dshi_2946 or Dshi_0145

2. Prephenate:NAD+ oxidoreductase(decarboxylating) (MNXR4402_i), EC 1.3.1.12, 1.3.1.43, 1.3.1.52
   prephenate + NAD(+) <=> NADH(2-) + CO(2) + 3-(4-hydroxyphenyl)pyruvate  (intracellular)
   Genes: Dshi_2945